One subsystem of KBase model GCF_001655245.1, a genome-scale metabolic model of Mycolicibacterium vaccae 95051: 16 reactions and 18 genes.
The model file names no subsystems; reactions are grouped by the subsystem or pathway that their identifiers have in BiGG, VMH, KEGG or MetaCyc, so a group may be only a fragment of its pathway.

- NAD + beta-D-Glucose <-> NADH + H+ + Gluconolactone in the cytosol. beta-D-Glucose:NAD+ 1-oxoreductase (EC 1.1.1.118, 1.1.1.47), encoded by MYVA_RS15275. KEGG R01520.
- NADP + beta-D-Glucose <-> NADPH + H+ + Gluconolactone in the cytosol. beta-D-Glucose:NADP+ 1-oxoreductase (EC 1.1.1.119, 1.1.1.47), encoded by MYVA_RS15275. KEGG R01521.
- H2O + Gluconolactone -> H+ + GLCN in the cytosol. D-Glucono-1,5-lactone lactonohydrolase (EC 3.1.1.17), encoded by MYVA_RS10500. KEGG R01519.
- ATP + GLCN <-> ADP + H+ + 6-Phospho-D-gluconate in the cytosol. ATP:D-Gluconate 6-phosphotransferase (EC 2.7.1.12), encoded by MYVA_RS28535. KEGG R01737.
- NADP + 6-Phospho-D-gluconate -> NADPH + CO2 + D-Ribulose5-phosphate in the cytosol. 6-Phospho-D-gluconate:NADP+ 2-oxidoreductase (decarboxylating) (EC 1.1.1.351, 1.1.1.44), encoded by MYVA_RS00015 and MYVA_RS14550. KEGG R01528.
- ribose-5-phosphate <-> D-Ribulose5-phosphate in the cytosol. D-ribose-5-phosphate aldose-ketose-isomerase (EC 5.3.1.6), encoded by MYVA_RS18760 and MYVA_RS15710. KEGG R01056.
- D-Ribulose5-phosphate <-> D-Xylulose5-phosphate in the cytosol. D-Ribulose-5-phosphate 3-epimerase (EC 5.1.3.1), encoded by MYVA_RS12625. KEGG R01529.
- Phosphate + D-Xylulose5-phosphate -> H2O + Glyceraldehyde3-phosphate + Acetylphosphate in the cytosol. D-Xylulose 5-phosphate D-glyceraldehyde-3-phosphate-lyase (adding phosphate; acetyl-phosphate-forming) (EC 4.1.2.22, 4.1.2.9), encoded by MYVA_RS14640. KEGG R01621.
- Glyceraldehyde3-phosphate + Sedoheptulose7-phosphate <-> D-fructose-6-phosphate + D-Erythrose4-phosphate in the cytosol. sedoheptulose-7-phosphate:D-glyceraldehyde-3-phosphate glyceronetransferase (EC 2.2.1.2), encoded by MYVA_RS12760. KEGG R08575.
- deoxyribose-5-phosphate <-> Acetaldehyde + Glyceraldehyde3-phosphate in the cytosol. 2-deoxy-D-ribose-5-phosphate acetaldehyde-lyase (D-glyceraldehyde-3-phosphate-forming) (EC 4.1.2.4), encoded by MYVA_RS03165. KEGG R01066.
- Glyceraldehyde3-phosphate + Sedoheptulose7-phosphate <-> ribose-5-phosphate + D-Xylulose5-phosphate in the cytosol. Sedoheptulose-7-phosphate:D-glyceraldehyde-3-phosphate glycolaldehyde transferase (EC 2.2.1.1), encoded by MYVA_RS12765 or MYVA_RS01645 or MYVA_RS01640. KEGG R01641.
- ATP + D-Ribose <-> ADP + H+ + ribose-5-phosphate in the cytosol. ATP:D-ribose 5-phosphotransferase (EC 2.7.1.15), encoded by MYVA_RS18355. KEGG R01051.
- ATP + ribose-5-phosphate <-> AMP + H+ + PRPP in the cytosol. ATP:D-ribose-5-phosphate diphosphotransferase (EC 2.7.6.1), encoded by MYVA_RS22465. KEGG R01049.
- ADP + H+ + deoxyribose-5-phosphate <-> ATP + Thyminose in the cytosol. Deoxyribokinase (EC 2.7.1.15), encoded by MYVA_RS18355. KEGG R02750.
- NADP + beta-D-Glucose 6-phosphate <-> NADPH + H+ + 6-phospho-D-glucono-1-5-lactone in the cytosol. beta-D-Glucose-6-phosphate:NADP+ 1-oxoreductase (EC 1.1.1.49), encoded by MYVA_RS12755. KEGG R02736.
- H2O + 6-phospho-D-glucono-1-5-lactone -> H+ + 6-Phospho-D-gluconate in the cytosol. 6-Phospho-D-glucono-1,5-lactone lactonohydrolase (EC 3.1.1.31), encoded by MYVA_RS12745. KEGG R02035.

Genes: MYVA_RS15275, MYVA_RS18760, MYVA_RS15710, MYVA_RS18355, MYVA_RS12625, MYVA_RS12745, MYVA_RS12760, MYVA_RS03165, MYVA_RS22465, MYVA_RS00015, MYVA_RS14550, MYVA_RS14640, MYVA_RS12765, MYVA_RS01645, MYVA_RS01640, MYVA_RS28535, MYVA_RS12755, MYVA_RS10500

Subsystem: Pentose phosphate pathway